Cardiolipin Biosynthesis CL(15:1(9Z)/15:1(11Z)/15:1(9Z)/23:1(11Z)) (SMP0011256, PW012114)

Organism: Saccharomyces cerevisiae
Category: Metabolic

Summary:
The biosynthesis of cardiolipin (CL) begins in the endoplasmic reticulum. Glycerone phosphate interacts with an NADPH resulting in the release of NADP and glycerol 3-phosphate. Glycerol 3-phosphate reacts with glycerol-3-phosphate O-acyltransferase resulting in the release of 1-acyl-sn-glycerol 3-phosphate (lysophosphatidic acid or LysoPA). The resulting compound reacts with an acyl-CoA via lysophosphatidate acyltransferase, resulting in the release of a phosphatidic acid (PA or 1,2-diacyl-sn-glycerol 3-phosphate). Phosphatidic acid is transported to the mitochondrial outer membrane. Once in, it gets transported into the mitochondrial inner membrane. The phosphatidic acid reacts with cytidine triphosphate through a phosphatidate cytidyltransferase resulting in the release of a CDP-diacylglycerol (CDP-DG). The resulting compound reacts with a glycerol 3-phosphate through a CDP-diacylglycerol-glycerol-3-phosphate 3-phosphatidyltransferase resulting in the release of cytidine monophosphate and phosphatidylglycerophosphate (PGP). PGP reacts with phosphatidylglycerophosphatase GEP4 resulting in the release of phosphatidylglycerol (PG). PG reacts with a CDP-DG through a cardiolipin synthase resulting in the release of CL and cytidine monophosphate. Cardiolipin remodelling begins with the removal of an acyl chain to form 1-monolysocardiolipin (1-MLCL) via the lipase Cld1p. This is followed by the enzyme Taz1p transferring an acyl chain from a phospholipid (e.g. phosphatidylcholine) to reform cardiolipin.

Reactions:
1. Hydrogen Ion + Glycerone phosphate + NADPH => NADP + Glycerol 3-phosphate
2. (2E)-Hexadecenoyl-CoA + Glycerol 3-phosphate => Coenzyme A + 1-palmitoylglycerol 3-phosphate; enzyme: Glycerol-3-phosphate O-acyltransferase (GPT2, SCT1)
3. Palmityl-CoA + 1-palmitoylglycerol 3-phosphate => Coenzyme A + PA(15:1(9Z)/15:1(11Z)); enzyme: oleoyl-CoA: lysophosphatidate acyltransferase (LOA1, ALE1, TGL4, SLC1, TGL5)
4. Transport: PA(15:1(9Z)/15:1(11Z)) [Mitochondrial Outer Membrane] => PA(15:1(9Z)/15:1(11Z)) [Inner Membrane]; transporter: Ups1/Mdm35p heterodimer (UPS1, MDM35)
5. Transport: PA(15:1(9Z)/15:1(11Z)) [Endoplasmic Reticulum] => PA(15:1(9Z)/15:1(11Z)) [Mitochondrial Outer Membrane]; transporter: ERMES COMPLEX (MMM1, MDM12, MDM10, MDM34)
6. PA(15:1(9Z)/15:1(11Z)) + Cytidine triphosphate + Hydrogen Ion => CDP-DG(15:1(9Z)/15:1(11Z)) + Pyrophosphate; enzyme: Phosphatidate cytidylyltransferase (CDS1, TAM41); EC 2.7.7.41
7. CDP-DG(15:1(9Z)/15:1(11Z)) + Glycerol 3-phosphate => Cytidine monophosphate + Hydrogen Ion + PGP(15:1(9Z)/15:1(11Z)); enzyme: CDP-diacylglycerol--glycerol-3-phosphate 3-phosphatidyltransferase (PGS1); EC 2.7.8.5
8. Water + PGP(15:1(9Z)/15:1(11Z)) => PG(15:1(9Z)/15:1(11Z)) + Phosphate; enzyme: Phosphatidylglycerophosphatase GEP4, mitochondrial (GEP4); EC 3.1.3.27
9. PG(15:1(9Z)/15:1(11Z)) + CDP-DG(15:1(9Z)/23:1(11Z)) => Cytidine monophosphate + Hydrogen Ion + CL(15:1(9Z)/15:1(11Z)/15:1(9Z)/23:1(11Z)); enzyme: Cardiolipin synthase (CMP-forming) (CRD1); EC 2.7.8.41
10. CL(15:1(9Z)/15:1(11Z)/15:1(9Z)/23:1(11Z)) => CL(15:1(9Z)/15:1(11Z)/15:1(9Z)/23:1(11Z)) (the change is not specified)
11. CL(15:1(9Z)/15:1(11Z)/15:1(9Z)/23:1(11Z)) => 1-MLCL(0:0/16:0/16:0/16:0); enzyme: lipase Cldp1 (CENPK1137D_3078)
12. 1-MLCL(0:0/16:0/16:0/16:0) => 2-MLCL(16:0/16:0/16:0/0:0)
13. 2-MLCL(16:0/16:0/16:0/0:0) => 2-MLCL(16:0/16:0/16:0/0:0) (the change is not specified)
14. 2-MLCL(16:0/16:0/16:0/0:0) => CL(15:1(9Z)/15:1(11Z)/15:1(9Z)/23:1(11Z)); enzyme: transacylase Taz1p (CENPK1137D_1833)

Proteins:
Glycerol-3-phosphate O-acyltransferase 2 (GPT2, P36148); Glycerol-3-phosphate O-acyltransferase 1 (SCT1, P32784); acyl-CoA:lyso-phospholipid acyltransferase (ALE1, Q08548); Probable 1-acyl-sn-glycerol-3-phosphate acyltransferase (SLC1, P33333); Lipase 4 (TGL4, P36165); Lysophosphatidic acid:oleoyl-CoA acyltransferase 1 (LOA1, Q06508); Lipase 5 (TGL5, Q12043); CDP-diacylglycerol--glycerol-3-phosphate 3-phosphatidyltransferase (PGS1, P25578); Phosphatidate cytidylyltransferase, mitochondrial (TAM41, P53230); Phosphatidylglycerophosphatase GEP4, mitochondrial (GEP4, P38812); Protein UPS1, mitochondrial (UPS1, Q05776); Mitochondrial distribution and morphology protein 34 (MDM34, P53083); Phosphatidate cytidylyltransferase (CDS1, P38221); Mitochondrial distribution and morphology protein 35 (MDM35, O60200); Maintenance of mitochondrial morphology protein 1 (MMM1, P41800); Mitochondrial distribution and morphology protein 10 (MDM10, P18409); Mitochondrial distribution and morphology protein 12 (MDM12, Q92328); Cardiolipin synthase (CMP-forming) (CRD1, Q07560); lipase Cldp1 (CENPK1137D_3078, N1P9W4); transacylase Taz1p (CENPK1137D_1833, N1NWI7)

Metabolites:
(2E)-Hexadecenoyl-CoA; 1-MLCL(0:0/16:0/16:0/16:0); 1-palmitoylglycerol 3-phosphate; 2-MLCL(16:0/16:0/16:0/0:0); CDP-DG(15:1(9Z)/15:1(11Z)); CDP-DG(15:1(9Z)/23:1(11Z)); CL(15:1(9Z)/15:1(11Z)/15:1(9Z)/23:1(11Z)); Coenzyme A; Cytidine monophosphate; Cytidine triphosphate; Glycerol 3-phosphate; Glycerone phosphate; Hydrogen Ion; NADP; NADPH; PA(15:1(9Z)/15:1(11Z)); PG(15:1(9Z)/15:1(11Z)); PGP(15:1(9Z)/15:1(11Z)); Palmityl-CoA; Phosphate; Pyrophosphate; Water